# Cardiolipin Biosynthesis CL(i-14:0/i-17:0/i-18:0/20:0) (SMP0458819, PW477397)

Organism: Homo sapiens
Category: Metabolite Pathway / Metabolic

## Description
Cardiolipin (CL) is an important component of the inner mitochondrial membrane where it constitutes about 20% of the total lipid composition. It is essential for the optimal function of numerous enzymes that are involved in mitochondrial energy metabolism (Wikipedia). Cardiolipin biosynthesis occurs mainly in the mitochondria, but there also exists an alternative synthesis route for CDP-diacylglycerol that takes place in the endoplasmic reticulum. This second route may supplement this pathway. All membrane-localized enzymes are coloured dark green in the image. First, dihydroxyacetone phosphate (or glycerone phosphate) from glycolysis is used by the cytosolic enzyme glycerol-3-phosphate dehydrogenase [NAD(+)] to synthesize sn-glycerol 3-phosphate. Second, the mitochondrial outer membrane enzyme glycerol-3-phosphate acyltransferase esterifies an acyl-group to the sn-1 position of sn-glycerol 3-phosphate to form 1-acyl-sn-glycerol 3-phosphate (lysophosphatidic acid or LPA). Third, the enzyme 1-acyl-sn-glycerol-3-phosphate acyltransferase converts LPA into phosphatidic acid (PA or 1,2-diacyl-sn-glycerol 3-phosphate) by esterifying an acyl-group to the sn-2 position of the glycerol backbone. PA is then transferred to the inner mitochondrial membrane to continue cardiolipin synthesis. Fourth, magnesium-dependent phosphatidate cytidylyltransferase catalyzes the conversion of PA into CDP-diacylglycerol. Fifth, CDP-diacylglycerol--glycerol-3-phosphate 3-phosphatidyltransferase synthesizes phosphatidylglycerophosphate (PGP). Sixth, phosphatidylglycerophosphatase and protein-tyrosine phosphatase dephosphorylates PGP to form phosphatidylglycerol (PG). Last, cardiolipin synthase catalyzes the synthesis of cardiolipin by transferring a phosphatidyl group from a second CDP-diacylglycerol to PG. It requires a divalent metal cation cofactor.

## Reactions among these elements
1. Dihydroxyacetone phosphate + NADH => Glycerol 3-phosphate + NAD; enzyme: Glycerol-3-phosphate dehydrogenase [NAD(+)], cytoplasmic (GPD1)
2. Isotetradecanoyl-CoA + Glycerol 3-phosphate => Coenzyme A + LysoPA(i-14:0/0:0); enzyme: Glycerol-3-phosphate acyltransferase (GPAM)
3. LysoPA(i-14:0/0:0) + Isoheptadecanoyl-CoA => PA(i-14:0/i-17:0) + Coenzyme A; enzyme: 1-Acyl-sn-glycerol-3-phosphate acyltransferase epsilon (AGPAT5)
4. Cytidine triphosphate + PA(i-14:0/i-17:0) => Pyrophosphate + CDP-DG(i-14:0/i-17:0); enzyme: Phosphatidate cytidylyltransferase 2 (CDS2)
5. CDP-DG(i-14:0/i-17:0) + Glycerol 3-phosphate => PGP(i-14:0/i-17:0) + Cytidine monophosphate; enzyme: CDP-diacylglycerol--glycerol-3-phosphate 3-phosphatidyltransferase, mitochondrial (PGS1)

## Proteins
Glycerol-3-phosphate dehydrogenase [NAD(+)], cytoplasmic (GPD1, P21695); 1-Acyl-sn-glycerol-3-phosphate acyltransferase epsilon (AGPAT5, Q9NUQ2); Phosphatidate cytidylyltransferase 2 (CDS2, O95674); CDP-diacylglycerol--glycerol-3-phosphate 3-phosphatidyltransferase, mitochondrial (PGS1, Q32NB8); Phosphatidylglycerophosphatase and protein-tyrosine phosphatase 1 (PTPMT1, Q8WUK0); Cardiolipin synthase (CRLS1, Q9UJA2); Glycerol-3-phosphate acyltransferase

## Genes in the diagram
GPAM

## Metabolites
CDP-DG(i-14:0/i-17:0); Coenzyme A; Cytidine monophosphate; Cytidine triphosphate; Dihydroxyacetone phosphate; Glycerol 3-phosphate; Hydrogen Ion; Isoheptadecanoyl-CoA; Isotetradecanoyl-CoA; LysoPA(i-14:0/0:0); NAD; NADH; PA(i-14:0/i-17:0); PG(16:0/16:0); PGP(i-14:0/i-17:0); Phosphate; Pyrophosphate; Water

## References
PMID 16678169, PMID 21173190, PMID 22409430, PMID 18238778, PMID 16460752, PMID 24549054, PMID 7772607, PMID 14702039, PMID 17974005